Path2Models BMID000000140755: Glutathione metabolism
Organism: Treponema pallidum subsp. pertenue (strain Samoa D)
2 reactions and 2 genes.
The model assigns no subsystems; reactions are grouped by the KEGG pathway of their KEGG reaction, so a group may be only a fragment of its pathway. Arrows are two-way because the pipeline did not curate directions.

reaction | equation | compartment | EC | gene rule | PMID
6-phospho-D-gluconate:NADP+ 2-oxidoreductase (decarboxylating) | CO(2) + D-ribulose 5-phosphate(2-) + NADPH <-> 6-phosphonatooxy-D-gluconate + NADP(+) | intracellular | 1.1.1.-, 1.1.1.44 | TPESAMD_0331 | -
D-glucose-6-phosphate:NADP+ 1-oxidoreductase | H(+) + 6-O-phosphono-D-glucono-1,5-lactone + NADPH <-> NADP(+) + beta-D-glucose 6-phosphate(2-) | intracellular | 1.1.1.49 | TPESAMD_0478 | -

Genes: TPESAMD_0331, TPESAMD_0478